Exchange and demand reactions in Clostridium botulinum A2 str. Kyoto
Subsystem of 536232.3 (emmamglass/PATHGENN), a genome-scale metabolic model of Clostridium botulinum A2 str. Kyoto. It holds 53 reactions.

Boundary reactions, extracellular, both ways: BIOT; L-Histidine; Fe2+; Pyridoxol; K+; Thiamin; Thyminose; L-Leucine; Nitrate; Co2+; L-Methionine; Riboflavin; Nicotinamide; Citrulline; Mn2+; Inosine; Tetrathionate; Folate; Phosphate; Na+; L-Phenylalanine; Cl-; Trithionate; L-Tyrosine; PAN; Deoxyuridine; L-Valine; Sulfate; L-Tryptophan; Ca2+; L-Proline; Mg; methymenaquinol 7; H2O; H+; D-fructose-6-phosphate; Sulfite; Nitrite; Ubiquinol-8; L-Alanine; L-Arginine; L-Asparagine; L-Aspartate; L-Cysteine; L-Glutamine; L-Glutamate; Glycine; L-Isoleucine; L-Lysine; L-Serine; L-Threonine; D-Glucose.
Boundary reactions, cytosol, leaves the system: Biomass.